A KEGG organism pathway
Organism: Pseudooceanicola spongiae (Prokaryotes > Bacteria > Alphaproteobacteria > Pseudooceanicola) (part 1 of 8)
Genes are placed on KEGG's reference pathway by orthology. The organism may not use every step.

## Reaction sequence 1
1. Acetyl-[acyl-carrier protein] + Malonyl-[acyl-carrier protein] <=> Acetoacetyl-[acp]. Acetyl-[acyl-carrier protein] + Malonyl-[acyl-carrier protein] <=> Acetoacetyl-[acp] + CO2 + Acyl-carrier protein (R04355, EC 2.3.1.179, 2.3.1.41). Catalysed by 3-oxoacyl-[acyl-carrier-protein] synthase I: fabB (F3W81_12035); 3-oxoacyl-[acyl-carrier-protein] synthase II: fabF (F3W81_02455).
2. Acetoacetyl-[acp] <=> (3R)-3-Hydroxybutanoyl-[acyl-carrier protein]. (3R)-3-Hydroxybutanoyl-[acyl-carrier protein] + NADP+ <=> Acetoacetyl-[acp] + NADPH + H+ (R04533, EC 1.1.1.100). Catalysed by 3-oxoacyl-[acyl-carrier protein] reductase: F3W81_00920, F3W81_01770, fabG (F3W81_02445), F3W81_05955, F3W81_07180, F3W81_13410, F3W81_18750, F3W81_19415.
3. (3R)-3-Hydroxybutanoyl-[acyl-carrier protein] <=> But-2-enoyl-[acyl-carrier protein]. (3R)-3-Hydroxybutanoyl-[acyl-carrier protein] <=> But-2-enoyl-[acyl-carrier protein] + H2O (R04428, EC 4.2.1.59). Catalysed by 3-hydroxyacyl-[acyl-carrier protein] dehydratase / trans-2-decenoyl-[acyl-carrier protein] isomerase: fabA (F3W81_12040); 3-hydroxyacyl-[acyl-carrier-protein] dehydratase: fabZ (F3W81_05210).
4. But-2-enoyl-[acyl-carrier protein] <=> Butyryl-[acp]. Butyryl-[acp] + NAD+ <=> But-2-enoyl-[acyl-carrier protein] + NADH + H+ (R04429, EC 1.3.1.9). Catalysed by enoyl-[acyl-carrier protein] reductase I: fabI (F3W81_02965), F3W81_12030, fabI (F3W81_15620). Alternatively: Butyryl-[acp] + NADP+ <=> But-2-enoyl-[acyl-carrier protein] + NADPH + H+ (R04430, EC 1.3.1.10). Catalysed by enoyl-[acyl-carrier protein] reductase I: fabI, F3W81_12030.
5. Butyryl-[acp] + Malonyl-[acyl-carrier protein] <=> 3-Oxohexanoyl-[acp]. Butyryl-[acp] + Malonyl-[acyl-carrier protein] <=> 3-Oxohexanoyl-[acp] + CO2 + Acyl-carrier protein (R04952, EC 2.3.1.179, 2.3.1.41). Catalysed by 3-oxoacyl-[acyl-carrier-protein] synthase I: fabB; 3-oxoacyl-[acyl-carrier-protein] synthase II: fabF.
6. 3-Oxohexanoyl-[acp] <=> (3R)-3-Hydroxyhexanoyl-[acyl-carrier protein]. (3R)-3-Hydroxyhexanoyl-[acyl-carrier protein] + NADP+ <=> 3-Oxohexanoyl-[acp] + NADPH + H+ (R04953, EC 1.1.1.100). Catalysed by 3-oxoacyl-[acyl-carrier protein] reductase: F3W81_00920, F3W81_01770, fabG, F3W81_05955, F3W81_07180, F3W81_13410, F3W81_18750, F3W81_19415.
7. (3R)-3-Hydroxyhexanoyl-[acyl-carrier protein] <=> trans-Hex-2-enoyl-[acp]. (3R)-3-Hydroxyhexanoyl-[acyl-carrier protein] <=> trans-Hex-2-enoyl-[acp] + H2O (R04954, EC 4.2.1.59). Catalysed by 3-hydroxyacyl-[acyl-carrier protein] dehydratase / trans-2-decenoyl-[acyl-carrier protein] isomerase: fabA; 3-hydroxyacyl-[acyl-carrier-protein] dehydratase: fabZ.
8. trans-Hex-2-enoyl-[acp] <=> Hexanoyl-[acp]. Hexanoyl-[acp] + NAD+ <=> trans-Hex-2-enoyl-[acp] + NADH + H+ (R04955, EC 1.3.1.9). Catalysed by enoyl-[acyl-carrier protein] reductase I: fabI, F3W81_12030. Alternatively: Hexanoyl-[acp] + NADP+ <=> trans-Hex-2-enoyl-[acp] + NADPH + H+ (R04956, EC 1.3.1.10). Catalysed by enoyl-[acyl-carrier protein] reductase I: fabI, F3W81_12030.
9. Hexanoyl-[acp] + Malonyl-[acyl-carrier protein] <=> 3-Oxooctanoyl-[acp]. Hexanoyl-[acp] + Malonyl-[acyl-carrier protein] <=> 3-Oxooctanoyl-[acp] + CO2 + Acyl-carrier protein (R04957, EC 2.3.1.179, 2.3.1.41). Catalysed by 3-oxoacyl-[acyl-carrier-protein] synthase I: fabB; 3-oxoacyl-[acyl-carrier-protein] synthase II: fabF.
10. 3-Oxooctanoyl-[acp] <=> (3R)-3-Hydroxyoctanoyl-[acyl-carrier protein]. (3R)-3-Hydroxyoctanoyl-[acyl-carrier protein] + NADP+ <=> 3-Oxooctanoyl-[acp] + NADPH + H+ (R04536, EC 1.1.1.100). Catalysed by 3-oxoacyl-[acyl-carrier protein] reductase: F3W81_00920, F3W81_01770, fabG, F3W81_05955, F3W81_07180, F3W81_13410, F3W81_18750, F3W81_19415.
11. (3R)-3-Hydroxyoctanoyl-[acyl-carrier protein] <=> trans-Oct-2-enoyl-[acp]. (3R)-3-Hydroxyoctanoyl-[acyl-carrier protein] <=> trans-Oct-2-enoyl-[acp] + H2O (R04537, EC 4.2.1.59). Catalysed by 3-hydroxyacyl-[acyl-carrier protein] dehydratase / trans-2-decenoyl-[acyl-carrier protein] isomerase: fabA; 3-hydroxyacyl-[acyl-carrier-protein] dehydratase: fabZ.
12. trans-Oct-2-enoyl-[acp] <=> Octanoyl-[acp]. Octanoyl-[acp] + NAD+ <=> trans-Oct-2-enoyl-[acp] + NADH + H+ (R04958, EC 1.3.1.9). Catalysed by enoyl-[acyl-carrier protein] reductase I: fabI, F3W81_12030. Alternatively: Octanoyl-[acp] + NADP+ <=> trans-Oct-2-enoyl-[acp] + NADPH + H+ (R04959, EC 1.3.1.10). Catalysed by enoyl-[acyl-carrier protein] reductase I: fabI, F3W81_12030.
13. Octanoyl-[acp] + Malonyl-[acyl-carrier protein] <=> 3-Oxodecanoyl-[acp]. Octanoyl-[acp] + Malonyl-[acyl-carrier protein] <=> 3-Oxodecanoyl-[acp] + CO2 + Acyl-carrier protein (R04960, EC 2.3.1.179, 2.3.1.41). Catalysed by 3-oxoacyl-[acyl-carrier-protein] synthase I: fabB; 3-oxoacyl-[acyl-carrier-protein] synthase II: fabF.
14. 3-Oxodecanoyl-[acp] <=> (3R)-3-Hydroxydecanoyl-[acyl-carrier protein]. (3R)-3-Hydroxydecanoyl-[acyl-carrier protein] + NADP+ <=> 3-Oxodecanoyl-[acp] + NADPH (R04534, EC 1.1.1.100). Catalysed by 3-oxoacyl-[acyl-carrier protein] reductase: F3W81_00920, F3W81_01770, fabG, F3W81_05955, F3W81_07180, F3W81_13410, F3W81_18750, F3W81_19415.
15. (3R)-3-Hydroxydecanoyl-[acyl-carrier protein] <=> trans-Dec-2-enoyl-[acp]. (3R)-3-Hydroxydecanoyl-[acyl-carrier protein] <=> trans-Dec-2-enoyl-[acp] + H2O (R04535, EC 4.2.1.59). Catalysed by 3-hydroxyacyl-[acyl-carrier protein] dehydratase / trans-2-decenoyl-[acyl-carrier protein] isomerase: fabA; 3-hydroxyacyl-[acyl-carrier-protein] dehydratase: fabZ.
16. trans-Dec-2-enoyl-[acp] <=> Decanoyl-[acp]. Decanoyl-[acp] + NAD+ <=> trans-Dec-2-enoyl-[acp] + NADH + H+ (R04961, EC 1.3.1.9). Catalysed by enoyl-[acyl-carrier protein] reductase I: fabI, F3W81_12030. Alternatively: Decanoyl-[acp] + NADP+ <=> trans-Dec-2-enoyl-[acp] + NADPH + H+ (R04962, EC 1.3.1.10). Catalysed by enoyl-[acyl-carrier protein] reductase I: fabI, F3W81_12030.
17. Decanoyl-[acp] + Malonyl-[acyl-carrier protein] <=> 3-Oxododecanoyl-[acp]. Decanoyl-[acp] + Malonyl-[acyl-carrier protein] <=> 3-Oxododecanoyl-[acp] + CO2 + Acyl-carrier protein (R04963, EC 2.3.1.179, 2.3.1.41). Catalysed by 3-oxoacyl-[acyl-carrier-protein] synthase I: fabB; 3-oxoacyl-[acyl-carrier-protein] synthase II: fabF.
18. 3-Oxododecanoyl-[acp] <=> (3R)-3-Hydroxydodecanoyl-[acyl-carrier protein]. (3R)-3-Hydroxydodecanoyl-[acyl-carrier protein] + NADP+ <=> 3-Oxododecanoyl-[acp] + NADPH + H+ (R04964, EC 1.1.1.100). Catalysed by 3-oxoacyl-[acyl-carrier protein] reductase: F3W81_00920, F3W81_01770, fabG, F3W81_05955, F3W81_07180, F3W81_13410, F3W81_18750, F3W81_19415.
19. (3R)-3-Hydroxydodecanoyl-[acyl-carrier protein] <=> trans-Dodec-2-enoyl-[acp]. (3R)-3-Hydroxydodecanoyl-[acyl-carrier protein] <=> trans-Dodec-2-enoyl-[acp] + H2O (R04965, EC 4.2.1.59). Catalysed by 3-hydroxyacyl-[acyl-carrier protein] dehydratase / trans-2-decenoyl-[acyl-carrier protein] isomerase: fabA; 3-hydroxyacyl-[acyl-carrier-protein] dehydratase: fabZ.
20. trans-Dodec-2-enoyl-[acp] <=> Dodecanoyl-[acyl-carrier protein]. Dodecanoyl-[acyl-carrier protein] + NAD+ <=> trans-Dodec-2-enoyl-[acp] + NADH + H+ (R04724, EC 1.3.1.9). Catalysed by enoyl-[acyl-carrier protein] reductase I: fabI, F3W81_12030. Alternatively: Dodecanoyl-[acyl-carrier protein] + NADP+ <=> trans-Dodec-2-enoyl-[acp] + NADPH + H+ (R04725, EC 1.3.1.10). Catalysed by enoyl-[acyl-carrier protein] reductase I: fabI, F3W81_12030.
21. Dodecanoyl-[acyl-carrier protein] + Malonyl-[acyl-carrier protein] <=> 3-Oxotetradecanoyl-[acp]. Dodecanoyl-[acyl-carrier protein] + Malonyl-[acyl-carrier protein] <=> 3-Oxotetradecanoyl-[acp] + CO2 + Acyl-carrier protein (R04726, EC 2.3.1.179, 2.3.1.41). Catalysed by 3-oxoacyl-[acyl-carrier-protein] synthase I: fabB; 3-oxoacyl-[acyl-carrier-protein] synthase II: fabF.
22. 3-Oxotetradecanoyl-[acp] <=> (3R)-3-Hydroxytetradecanoyl-[acyl-carrier protein]. (3R)-3-Hydroxytetradecanoyl-[acyl-carrier protein] + NADP+ <=> 3-Oxotetradecanoyl-[acp] + NADPH + H+ (R04566, EC 1.1.1.100). Catalysed by 3-oxoacyl-[acyl-carrier protein] reductase: F3W81_00920, F3W81_01770, fabG, F3W81_05955, F3W81_07180, F3W81_13410, F3W81_18750, F3W81_19415.
23. (3R)-3-Hydroxytetradecanoyl-[acyl-carrier protein] <=> trans-Tetradec-2-enoyl-[acp]. (3R)-3-Hydroxytetradecanoyl-[acyl-carrier protein] <=> trans-Tetradec-2-enoyl-[acp] + H2O (R04568, EC 4.2.1.59). Catalysed by 3-hydroxyacyl-[acyl-carrier protein] dehydratase / trans-2-decenoyl-[acyl-carrier protein] isomerase: fabA; 3-hydroxyacyl-[acyl-carrier-protein] dehydratase: fabZ.
24. trans-Tetradec-2-enoyl-[acp] <=> Tetradecanoyl-[acp]. Tetradecanoyl-[acp] + NAD+ <=> trans-Tetradec-2-enoyl-[acp] + NADH + H+ (R04966, EC 1.3.1.9). Catalysed by enoyl-[acyl-carrier protein] reductase I: fabI, F3W81_12030. Alternatively: Tetradecanoyl-[acp] + NADP+ <=> trans-Tetradec-2-enoyl-[acp] + NADPH + H+ (R04967, EC 1.3.1.10). Catalysed by enoyl-[acyl-carrier protein] reductase I: fabI, F3W81_12030.
25. Tetradecanoyl-[acp] + Malonyl-[acyl-carrier protein] <=> 3-Oxohexadecanoyl-[acp]. Tetradecanoyl-[acp] + Malonyl-[acyl-carrier protein] <=> 3-Oxohexadecanoyl-[acp] + CO2 + Acyl-carrier protein (R04968, EC 2.3.1.179, 2.3.1.41). Catalysed by 3-oxoacyl-[acyl-carrier-protein] synthase I: fabB; 3-oxoacyl-[acyl-carrier-protein] synthase II: fabF.
26. 3-Oxohexadecanoyl-[acp] <=> (3R)-3-Hydroxypalmitoyl-[acyl-carrier protein]. (3R)-3-Hydroxypalmitoyl-[acyl-carrier protein] + NADP+ <=> 3-Oxohexadecanoyl-[acp] + NADPH + H+ (R04543, EC 1.1.1.100). Catalysed by 3-oxoacyl-[acyl-carrier protein] reductase: F3W81_00920, F3W81_01770, fabG, F3W81_05955, F3W81_07180, F3W81_13410, F3W81_18750, F3W81_19415.
27. (3R)-3-Hydroxypalmitoyl-[acyl-carrier protein] <=> trans-Hexadec-2-enoyl-[acp]. (3R)-3-Hydroxypalmitoyl-[acyl-carrier protein] <=> trans-Hexadec-2-enoyl-[acp] + H2O (R04544, EC 4.2.1.59). Catalysed by 3-hydroxyacyl-[acyl-carrier protein] dehydratase / trans-2-decenoyl-[acyl-carrier protein] isomerase: fabA; 3-hydroxyacyl-[acyl-carrier-protein] dehydratase: fabZ.
28. trans-Hexadec-2-enoyl-[acp] <=> Hexadecanoyl-[acp]. Hexadecanoyl-[acp] + NAD+ <=> trans-Hexadec-2-enoyl-[acp] + NADH + H+ (R04969, EC 1.3.1.9). Catalysed by enoyl-[acyl-carrier protein] reductase I: fabI, F3W81_12030. Alternatively: Hexadecanoyl-[acp] + NADP+ <=> trans-Hexadec-2-enoyl-[acp] + NADPH + H+ (R04970, EC 1.3.1.10). Catalysed by enoyl-[acyl-carrier protein] reductase I: fabI, F3W81_12030.

## Reaction sequence 2 (genes listed for only part of it)
1. Palmitoyl-CoA <=> trans-Hexadec-2-enoyl-CoA. Palmitoyl-CoA + FAD <=> trans-Hexadec-2-enoyl-CoA + FADH2 (R01279, EC 1.3.8.7, 1.3.8.8). Catalysed by acyl-CoA dehydrogenase: F3W81_13465, F3W81_18775; long-chain-acyl-CoA dehydrogenase: F3W81_00205.
2. trans-Hexadec-2-enoyl-CoA <=> (S)-3-Hydroxyhexadecanoyl-CoA. (S)-3-Hydroxyhexadecanoyl-CoA <=> trans-Hexadec-2-enoyl-CoA + H2O (R04738, EC 4.2.1.17). Catalysed by 3-hydroxyacyl-CoA dehydrogenase / enoyl-CoA hydratase / 3-hydroxybutyryl-CoA epimerase: F3W81_00790.
3. (S)-3-Hydroxyhexadecanoyl-CoA <=> 3-Oxopalmitoyl-CoA. (S)-3-Hydroxyhexadecanoyl-CoA + NAD+ <=> 3-Oxopalmitoyl-CoA + NADH + H+ (R04737, EC 1.1.1.35). Catalysed by 3-hydroxyacyl-CoA dehydrogenase / enoyl-CoA hydratase / 3-hydroxybutyryl-CoA epimerase: F3W81_00790; 3-hydroxyacyl-CoA dehydrogenase: F3W81_13675.
4. 3-Oxopalmitoyl-CoA <=> Tetradecanoyl-CoA + Acetyl-CoA. Reaction R03991. No gene is listed for this step.
5. Tetradecanoyl-CoA <=> trans-Tetradec-2-enoyl-CoA. Tetradecanoyl-CoA + FAD <=> trans-Tetradec-2-enoyl-CoA + FADH2 (R03990, EC 1.3.8.7, 1.3.8.8). Catalysed by acyl-CoA dehydrogenase: F3W81_13465, F3W81_18775; long-chain-acyl-CoA dehydrogenase: F3W81_00205.
6. trans-Tetradec-2-enoyl-CoA <=> (S)-3-Hydroxytetradecanoyl-CoA. (S)-3-Hydroxytetradecanoyl-CoA <=> trans-Tetradec-2-enoyl-CoA + H2O (R04740, EC 4.2.1.17). Catalysed by 3-hydroxyacyl-CoA dehydrogenase / enoyl-CoA hydratase / 3-hydroxybutyryl-CoA epimerase: F3W81_00790.
7. (S)-3-Hydroxytetradecanoyl-CoA <=> 3-Oxotetradecanoyl-CoA. (S)-3-Hydroxytetradecanoyl-CoA + NAD+ <=> 3-Oxotetradecanoyl-CoA + NADH (R04739, EC 1.1.1.35). Catalysed by 3-hydroxyacyl-CoA dehydrogenase / enoyl-CoA hydratase / 3-hydroxybutyryl-CoA epimerase: F3W81_00790; 3-hydroxyacyl-CoA dehydrogenase: F3W81_13675.
8. 3-Oxotetradecanoyl-CoA <=> Lauroyl-CoA + Acetyl-CoA. Reaction R03858. No gene is listed for this step.
9. Lauroyl-CoA <=> 2-trans-Dodecenoyl-CoA. Lauroyl-CoA + FAD <=> 2-trans-Dodecenoyl-CoA + FADH2 (R03857, EC 1.3.8.7, 1.3.8.8). Catalysed by acyl-CoA dehydrogenase: F3W81_13465, F3W81_18775; long-chain-acyl-CoA dehydrogenase: F3W81_00205.
10. 2-trans-Dodecenoyl-CoA <=> (S)-3-Hydroxydodecanoyl-CoA. (S)-3-Hydroxydodecanoyl-CoA <=> 2-trans-Dodecenoyl-CoA + H2O (R04170, EC 4.2.1.17). Catalysed by 3-hydroxyacyl-CoA dehydrogenase / enoyl-CoA hydratase / 3-hydroxybutyryl-CoA epimerase: F3W81_00790.
11. (S)-3-Hydroxydodecanoyl-CoA <=> 3-Oxododecanoyl-CoA. (S)-3-Hydroxydodecanoyl-CoA + NAD+ <=> 3-Oxododecanoyl-CoA + NADH + H+ (R04741, EC 1.1.1.35). Catalysed by 3-hydroxyacyl-CoA dehydrogenase / enoyl-CoA hydratase / 3-hydroxybutyryl-CoA epimerase: F3W81_00790; 3-hydroxyacyl-CoA dehydrogenase: F3W81_13675.
12. 3-Oxododecanoyl-CoA <=> Decanoyl-CoA + Acetyl-CoA. Reaction R04742. No gene is listed for this step.
13. Decanoyl-CoA <=> trans-Dec-2-enoyl-CoA. Decanoyl-CoA + FAD <=> trans-Dec-2-enoyl-CoA + FADH2 (R04754, EC 1.3.8.7, 1.3.8.8). Catalysed by acyl-CoA dehydrogenase: F3W81_13465, F3W81_18775; long-chain-acyl-CoA dehydrogenase: F3W81_00205.
14. trans-Dec-2-enoyl-CoA <=> (S)-Hydroxydecanoyl-CoA. (S)-Hydroxydecanoyl-CoA <=> trans-Dec-2-enoyl-CoA + H2O (R04744, EC 4.2.1.17). Catalysed by 3-hydroxyacyl-CoA dehydrogenase / enoyl-CoA hydratase / 3-hydroxybutyryl-CoA epimerase: F3W81_00790.
15. (S)-Hydroxydecanoyl-CoA <=> 3-Oxodecanoyl-CoA. (S)-Hydroxydecanoyl-CoA + NAD+ <=> 3-Oxodecanoyl-CoA + NADH + H+ (R04743, EC 1.1.1.35). Catalysed by 3-hydroxyacyl-CoA dehydrogenase: F3W81_13675.
16. 3-Oxodecanoyl-CoA <=> Octanoyl-CoA + Acetyl-CoA. Reaction R03778. No gene is listed for this step.
17. Octanoyl-CoA <=> trans-Oct-2-enoyl-CoA. Octanoyl-CoA + FAD <=> trans-Oct-2-enoyl-CoA + FADH2 (R03777, EC 1.3.8.7, 1.3.8.8). Catalysed by acyl-CoA dehydrogenase: F3W81_13465, F3W81_18775; long-chain-acyl-CoA dehydrogenase: F3W81_00205.
18. trans-Oct-2-enoyl-CoA <=> (S)-3-Hydroxyoctanoyl-CoA. (S)-3-Hydroxyoctanoyl-CoA <=> trans-Oct-2-enoyl-CoA + H2O (R04746, EC 4.2.1.17). Catalysed by 3-hydroxyacyl-CoA dehydrogenase / enoyl-CoA hydratase / 3-hydroxybutyryl-CoA epimerase: F3W81_00790.
19. (S)-3-Hydroxyoctanoyl-CoA <=> 3-Oxooctanoyl-CoA. (S)-3-Hydroxyoctanoyl-CoA + NAD+ <=> 3-Oxooctanoyl-CoA + NADH + H+ (R04745, EC 1.1.1.35). Catalysed by 3-hydroxyacyl-CoA dehydrogenase / enoyl-CoA hydratase / 3-hydroxybutyryl-CoA epimerase: F3W81_00790; 3-hydroxyacyl-CoA dehydrogenase: F3W81_13675.
20. 3-Oxooctanoyl-CoA <=> Hexanoyl-CoA + Acetyl-CoA. Reaction R04747. No gene is listed for this step.
21. Hexanoyl-CoA <=> trans-Hex-2-enoyl-CoA. Hexanoyl-CoA + FAD <=> trans-Hex-2-enoyl-CoA + FADH2 (R04751, EC 1.3.8.7, 1.3.8.8). Catalysed by acyl-CoA dehydrogenase: F3W81_13465, F3W81_18775; long-chain-acyl-CoA dehydrogenase: F3W81_00205.
22. trans-Hex-2-enoyl-CoA <=> (S)-Hydroxyhexanoyl-CoA. (S)-Hydroxyhexanoyl-CoA <=> trans-Hex-2-enoyl-CoA + H2O (R04749, EC 4.2.1.17). Catalysed by 3-hydroxyacyl-CoA dehydrogenase / enoyl-CoA hydratase / 3-hydroxybutyryl-CoA epimerase: F3W81_00790.
23. (S)-Hydroxyhexanoyl-CoA <=> 3-Oxohexanoyl-CoA. (S)-Hydroxyhexanoyl-CoA + NAD+ <=> 3-Oxohexanoyl-CoA + NADH + H+ (R04748, EC 1.1.1.35). Catalysed by 3-hydroxyacyl-CoA dehydrogenase / enoyl-CoA hydratase / 3-hydroxybutyryl-CoA epimerase: F3W81_00790; 3-hydroxyacyl-CoA dehydrogenase: F3W81_13675.
24. 3-Oxohexanoyl-CoA <=> Butanoyl-CoA + Acetyl-CoA. Acetyl-CoA + Butanoyl-CoA <=> CoA + 3-Oxohexanoyl-CoA (R01177, EC 2.3.1.9). Catalysed by acetyl-CoA C-acetyltransferase: F3W81_00800, F3W81_13555, F3W81_15925, F3W81_16165, F3W81_20140.
25. Butanoyl-CoA <=> Crotonoyl-CoA. Butanoyl-CoA + FAD <=> FADH2 + Crotonoyl-CoA (R01175, EC 1.3.8.7). Catalysed by acyl-CoA dehydrogenase: F3W81_13465, F3W81_18775.
26. Crotonoyl-CoA <=> (S)-3-Hydroxybutanoyl-CoA. (S)-3-Hydroxybutanoyl-CoA <=> Crotonoyl-CoA + H2O (R03026, EC 4.2.1.150, 4.2.1.17). Catalysed by short-chain-enoyl-CoA hydratase: F3W81_14370; 3-hydroxyacyl-CoA dehydrogenase / enoyl-CoA hydratase / 3-hydroxybutyryl-CoA epimerase: F3W81_00790.
27. (S)-3-Hydroxybutanoyl-CoA <=> Acetoacetyl-CoA. (S)-3-Hydroxybutanoyl-CoA + NAD+ <=> Acetoacetyl-CoA + NADH + H+ (R01975, EC 1.1.1.35). Catalysed by 3-hydroxyacyl-CoA dehydrogenase / enoyl-CoA hydratase / 3-hydroxybutyryl-CoA epimerase: F3W81_00790; 3-hydroxyacyl-CoA dehydrogenase: F3W81_13675.
28. Acetoacetyl-CoA <=> Acetyl-CoA. 2 Acetyl-CoA <=> CoA + Acetoacetyl-CoA (R00238, EC 2.3.1.9). Catalysed by acetyl-CoA C-acetyltransferase: F3W81_00800, F3W81_13555, F3W81_15925, F3W81_16165, F3W81_20140.

## Reaction sequence 3
1. Acetyl-CoA <=> Acetoacetyl-CoA. Reaction R00238 (F3W81_00800, F3W81_13555, F3W81_15925, F3W81_16165, F3W81_20140), as in step 28 of reaction sequence 2.
2. Acetoacetyl-CoA <=> (R)-3-Hydroxybutanoyl-CoA. (R)-3-Hydroxybutanoyl-CoA + NADP+ <=> Acetoacetyl-CoA + NADPH + H+ (R01977, EC 1.1.1.36). Catalysed by acetoacetyl-CoA reductase: phbB (F3W81_20135).
3. (R)-3-Hydroxybutanoyl-CoA <=> Crotonoyl-CoA. (R)-3-Hydroxybutanoyl-CoA <=> Crotonoyl-CoA + H2O (R03027, EC 4.2.1.55). Catalysed by 3-hydroxybutyryl-CoA dehydratase: F3W81_18325.
4. Crotonoyl-CoA <=> (2S)-Ethylmalonyl-CoA. (2S)-Ethylmalonyl-CoA + NADP+ <=> Crotonoyl-CoA + CO2 + NADPH + H+ (R09291, EC 1.3.1.85). Catalysed by crotonyl-CoA carboxylase/reductase: ccrA (F3W81_20350).
5. (2S)-Ethylmalonyl-CoA <=> (2R)-Ethylmalonyl-CoA (R09979, EC 5.1.99.1). Catalysed by methylmalonyl-CoA/ethylmalonyl-CoA epimerase: mce (F3W81_18150).
6. (2R)-Ethylmalonyl-CoA <=> (2S)-Methylsuccinyl-CoA (R09292, EC 5.4.99.63). Catalysed by ethylmalonyl-CoA mutase: F3W81_20345.
7. (2S)-Methylsuccinyl-CoA <=> 2-Methylfumaryl-CoA. (2S)-Methylsuccinyl-CoA + Electron-transferring flavoprotein <=> 2-Methylfumaryl-CoA + Reduced electron-transferring flavoprotein (R09293, EC 1.3.8.12). Catalysed by (2S)-methylsuccinyl-CoA dehydrogenase: F3W81_12655.
8. 2-Methylfumaryl-CoA <=> L-erythro-3-Methylmalyl-CoA. L-erythro-3-Methylmalyl-CoA <=> 2-Methylfumaryl-CoA + H2O (R05076, EC 4.2.1.148). Catalysed by 2-methylfumaryl-CoA hydratase: F3W81_20290.
9. L-erythro-3-Methylmalyl-CoA <=> Propanoyl-CoA + Glyoxylate. Propanoyl-CoA + Glyoxylate <=> L-erythro-3-Methylmalyl-CoA (R00934, EC 4.1.3.24). Catalysed by malyl-CoA/(S)-citramalyl-CoA lyase: F3W81_17090.
10. Glyoxylate <=> L-Malyl-CoA. L-Malyl-CoA <=> Acetyl-CoA + Glyoxylate (R00473, EC 4.1.3.24). Catalysed by malyl-CoA/(S)-citramalyl-CoA lyase: F3W81_17090.
11. L-Malyl-CoA <=> (S)-Malate. L-Malyl-CoA + H2O <=> (S)-Malate + CoA (R10612, EC 3.1.2.30). Catalysed by (3S)-malyl-CoA thioesterase: F3W81_20275.
12. From the product of step 9: Propanoyl-CoA <=> (S)-Methylmalonyl-CoA. ATP + Propanoyl-CoA + HCO3- <=> ADP + Orthophosphate + (S)-Methylmalonyl-CoA (R01859, EC 6.4.1.3). Catalysed by propionyl-CoA carboxylase alpha subunit: F3W81_11920; propionyl-CoA carboxylase beta subunit: F3W81_11940.
13. (S)-Methylmalonyl-CoA <=> (R)-Methylmalonyl-CoA. (R)-Methylmalonyl-CoA <=> (S)-Methylmalonyl-CoA (R02765, EC 5.1.99.1). Catalysed by methylmalonyl-CoA/ethylmalonyl-CoA epimerase: mce.
14. (R)-Methylmalonyl-CoA <=> Succinyl-CoA (R00833, EC 5.4.99.2). Catalysed by methylmalonyl-CoA mutase: scpA (F3W81_11915).

## Reaction sequence 4
1. Acetyl-CoA + Oxaloacetate <=> Citrate. Citrate + CoA <=> Acetyl-CoA + H2O + Oxaloacetate (R00351, EC 2.3.3.1). Catalysed by citrate synthase: F3W81_00035, gltA (F3W81_02890).
2. Citrate <=> Isocitrate. Citrate <=> cis-Aconitate + H2O (R01325, EC 4.2.1.3). Catalysed by aconitate hydratase: acnA (F3W81_02120). Then: Isocitrate <=> cis-Aconitate + H2O (R01900, EC 4.2.1.3). Catalysed by aconitate hydratase: acnA. Alternatively: Citrate <=> Isocitrate (R01324, EC 4.2.1.3). Catalysed by aconitate hydratase: acnA.
3. Isocitrate <=> 2-Oxoglutarate. Isocitrate + NADP+ <=> Oxalosuccinate + NADPH + H+ (R01899, EC 1.1.1.42). Catalysed by isocitrate dehydrogenase: F3W81_04920, F3W81_18975. Then: Oxalosuccinate <=> 2-Oxoglutarate + CO2 (R00268, EC 1.1.1.42). Catalysed by isocitrate dehydrogenase: F3W81_04920, F3W81_18975. Alternatively: Isocitrate + NADP+ <=> 2-Oxoglutarate + CO2 + NADPH + H+ (R00267, EC 1.1.1.42). Catalysed by isocitrate dehydrogenase: F3W81_04920, F3W81_18975.
4. 2-Oxoglutarate + Enzyme N6-(lipoyl)lysine => [Dihydrolipoyllysine-residue succinyltransferase] S-succinyldihydrolipoyllysine. 2-Oxoglutarate + Thiamin diphosphate <=> 3-Carboxy-1-hydroxypropyl-ThPP + CO2 (R00621, EC 1.2.4.2). Catalysed by 2-oxoglutarate dehydrogenase E1 component: F3W81_20245. Then: 3-Carboxy-1-hydroxypropyl-ThPP + Enzyme N6-(lipoyl)lysine <=> [Dihydrolipoyllysine-residue succinyltransferase] S-succinyldihydrolipoyllysine + Thiamin diphosphate (R03316, EC 1.2.4.2). Catalysed by 2-oxoglutarate dehydrogenase E1 component: F3W81_20245. Alternatively: 2-Oxoglutarate + Enzyme N6-(lipoyl)lysine <=> [Dihydrolipoyllysine-residue succinyltransferase] S-succinyldihydrolipoyllysine + CO2 (R01700, EC 1.2.4.2). Catalysed by 2-oxoglutarate dehydrogenase E1 component: F3W81_20245.
5. [Dihydrolipoyllysine-residue succinyltransferase] S-succinyldihydrolipoyllysine => Succinyl-CoA + Enzyme N6-(dihydrolipoyl)lysine. Succinyl-CoA + Enzyme N6-(dihydrolipoyl)lysine <=> CoA + [Dihydrolipoyllysine-residue succinyltransferase] S-succinyldihydrolipoyllysine (R02570, EC 2.3.1.61). Catalysed by 2-oxoglutarate dehydrogenase E2 component (dihydrolipoamide succinyltransferase): odhB (F3W81_20240).
6. Enzyme N6-(dihydrolipoyl)lysine <=> Enzyme N6-(lipoyl)lysine. Enzyme N6-(dihydrolipoyl)lysine + NAD+ <=> Enzyme N6-(lipoyl)lysine + NADH + H+ (R07618, EC 1.8.1.4). Catalysed by dihydrolipoyl dehydrogenase: lpdA (F3W81_02700), lpdA (F3W81_20220).
7. Succinyl-CoA <=> Succinate. ATP + Succinate + CoA <=> ADP + Orthophosphate + Succinyl-CoA (R00405, EC 6.2.1.5). Catalysed by succinyl-CoA synthetase alpha subunit: sucD (F3W81_20255); succinyl-CoA synthetase beta subunit: sucC (F3W81_20260).
8. Succinate <=> Fumarate. Quinone + Succinate <=> Hydroquinone + Fumarate (R02164, EC 1.3.5.1). Catalysed by succinate dehydrogenase flavoprotein subunit: F3W81_20305; succinate dehydrogenase iron-sulfur subunit: sdhB (F3W81_20310); succinate dehydrogenase cytochrome b subunit: sdhC (F3W81_20295); succinate dehydrogenase membrane anchor subunit: sdhD (F3W81_20300).
9. Fumarate <=> (S)-Malate. (S)-Malate <=> Fumarate + H2O (R01082, EC 4.2.1.2). Catalysed by fumarate hydratase, class I: F3W81_18755; fumarate hydratase, class II: fumC (F3W81_03315).
10. (S)-Malate <=> Oxaloacetate. (S)-Malate + NAD+ <=> Oxaloacetate + NADH + H+ (R00342, EC 1.1.1.37). Catalysed by malate dehydrogenase: mdh (F3W81_20265).

## Reaction sequence 5
1. Pyruvate <=> (S)-2-Acetolactate. (S)-2-Acetolactate + CO2 <=> 2 Pyruvate (R00226, EC 2.2.1.6). Catalysed by acetolactate synthase I/II/III large subunit: F3W81_05690, F3W81_11185; acetolactate synthase I/III small subunit: ilvN (F3W81_05695).
2. (S)-2-Acetolactate <=> 3-Hydroxy-3-methyl-2-oxobutanoic acid (R05071, EC 1.1.1.86). Catalysed by ketol-acid reductoisomerase: ilvC (F3W81_09535).
3. 3-Hydroxy-3-methyl-2-oxobutanoic acid => (R)-2,3-Dihydroxy-3-methylbutanoate. (R)-2,3-Dihydroxy-3-methylbutanoate + NADP+ <=> 3-Hydroxy-3-methyl-2-oxobutanoic acid + NADPH + H+ (R04440, EC 1.1.1.86). Catalysed by ketol-acid reductoisomerase: ilvC.
  Alternative to steps 2-3: (S)-2-Acetolactate => (R)-2,3-Dihydroxy-3-methylbutanoate. (R)-2,3-Dihydroxy-3-methylbutanoate + NADP+ <=> (S)-2-Acetolactate + NADPH + H+ (R04439, EC 1.1.1.86). Catalysed by ketol-acid reductoisomerase: ilvC.
4. (R)-2,3-Dihydroxy-3-methylbutanoate <=> 3-Methyl-2-oxobutanoic acid. (R)-2,3-Dihydroxy-3-methylbutanoate <=> 3-Methyl-2-oxobutanoic acid + H2O (R04441, EC 4.2.1.9). Catalysed by dihydroxy-acid dehydratase: ilvD (F3W81_13315).
5. 3-Methyl-2-oxobutanoic acid <=> L-Valine. L-Valine + 2-Oxoglutarate <=> 3-Methyl-2-oxobutanoic acid + L-Glutamate (R01214, EC 2.6.1.42). Catalysed by branched-chain amino acid aminotransferase: F3W81_10700, F3W81_11425, F3W81_15775.
6. New starting compound: 2-Oxobutanoate <=> (S)-2-Aceto-2-hydroxybutanoate. Pyruvate + 2-Oxobutanoate <=> (S)-2-Aceto-2-hydroxybutanoate + CO2 (R08648, EC 2.2.1.6). Catalysed by acetolactate synthase I/II/III large subunit: F3W81_05690, F3W81_11185; acetolactate synthase I/III small subunit: ilvN.
7. (S)-2-Aceto-2-hydroxybutanoate <=> (R)-3-Hydroxy-3-methyl-2-oxopentanoate (R05069, EC 1.1.1.86). Catalysed by ketol-acid reductoisomerase: ilvC.
8. (R)-3-Hydroxy-3-methyl-2-oxopentanoate => (R)-2,3-Dihydroxy-3-methylpentanoate. (R)-2,3-Dihydroxy-3-methylpentanoate + NADP+ <=> (R)-3-Hydroxy-3-methyl-2-oxopentanoate + NADPH + H+ (R05068, EC 1.1.1.86). Catalysed by ketol-acid reductoisomerase: ilvC.
9. (R)-2,3-Dihydroxy-3-methylpentanoate <=> (S)-3-Methyl-2-oxopentanoic acid. (R)-2,3-Dihydroxy-3-methylpentanoate <=> (S)-3-Methyl-2-oxopentanoic acid + H2O (R05070, EC 4.2.1.9). Catalysed by dihydroxy-acid dehydratase: ilvD.
10. (S)-3-Methyl-2-oxopentanoic acid <=> L-Isoleucine. L-Isoleucine + 2-Oxoglutarate <=> (S)-3-Methyl-2-oxopentanoic acid + L-Glutamate (R02199, EC 2.6.1.42). Catalysed by branched-chain amino acid aminotransferase: F3W81_10700, F3W81_11425, F3W81_15775.

## Reaction sequence 6
1. 5-Phospho-alpha-D-ribose 1-diphosphate + L-Glutamine <=> 5-Phosphoribosylamine. 5-Phosphoribosylamine + Diphosphate + L-Glutamate <=> L-Glutamine + 5-Phospho-alpha-D-ribose 1-diphosphate + H2O (R01072, EC 2.4.2.14). Catalysed by amidophosphoribosyltransferase: F3W81_07120.
2. 5-Phosphoribosylamine <=> 5'-Phosphoribosylglycinamide. ATP + 5-Phosphoribosylamine + Glycine <=> ADP + Orthophosphate + 5'-Phosphoribosylglycinamide (R04144, EC 6.3.4.13). Catalysed by phosphoribosylamine---glycine ligase: purD (F3W81_09725).
3. 5'-Phosphoribosylglycinamide <=> 5'-Phosphoribosyl-N-formylglycinamide. 10-Formyltetrahydrofolate + 5'-Phosphoribosylglycinamide <=> Tetrahydrofolate + 5'-Phosphoribosyl-N-formylglycinamide (R04325, EC 2.1.2.2). Catalysed by phosphoribosylglycinamide formyltransferase 1: F3W81_04050.
4. 5'-Phosphoribosyl-N-formylglycinamide <=> 2-(Formamido)-N1-(5'-phosphoribosyl)acetamidine. ATP + 5'-Phosphoribosyl-N-formylglycinamide + L-Glutamine + H2O <=> ADP + Orthophosphate + 2-(Formamido)-N1-(5'-phosphoribosyl)acetamidine + L-Glutamate (R04463, EC 6.3.5.3). Catalysed by phosphoribosylformylglycinamidine synthase subunit PurS: purS (F3W81_04115); phosphoribosylformylglycinamidine synthase subunit PurQ / glutaminase: purQ (F3W81_04120); phosphoribosylformylglycinamidine synthase subunit PurL: purL (F3W81_02810).
5. 2-(Formamido)-N1-(5'-phosphoribosyl)acetamidine <=> Aminoimidazole ribotide. ATP + 2-(Formamido)-N1-(5'-phosphoribosyl)acetamidine <=> ADP + Orthophosphate + Aminoimidazole ribotide (R04208, EC 6.3.3.1). Catalysed by phosphoribosylformylglycinamidine cyclo-ligase: F3W81_04045.
6. Aminoimidazole ribotide <=> 5-Carboxyamino-1-(5-phospho-D-ribosyl)imidazole. ATP + Aminoimidazole ribotide + HCO3- <=> ADP + Orthophosphate + 5-Carboxyamino-1-(5-phospho-D-ribosyl)imidazole (R07404, EC 6.3.4.18). Catalysed by 5-(carboxyamino)imidazole ribonucleotide synthase: F3W81_18370.
7. 5-Carboxyamino-1-(5-phospho-D-ribosyl)imidazole <=> 1-(5-Phospho-D-ribosyl)-5-amino-4-imidazolecarboxylate (R07405, EC 5.4.99.18). Catalysed by 5-(carboxyamino)imidazole ribonucleotide mutase: purE (F3W81_18375).
8. 1-(5-Phospho-D-ribosyl)-5-amino-4-imidazolecarboxylate <=> 1-(5'-Phosphoribosyl)-5-amino-4-(N-succinocarboxamide)-imidazole. ATP + 1-(5-Phospho-D-ribosyl)-5-amino-4-imidazolecarboxylate + L-Aspartate <=> ADP + Orthophosphate + 1-(5'-Phosphoribosyl)-5-amino-4-(N-succinocarboxamide)-imidazole (R04591, EC 6.3.2.6). Catalysed by phosphoribosylaminoimidazole-succinocarboxamide synthase: F3W81_02385, F3W81_04110.
9. 1-(5'-Phosphoribosyl)-5-amino-4-(N-succinocarboxamide)-imidazole <=> 1-(5'-Phosphoribosyl)-5-amino-4-imidazolecarboxamide. 1-(5'-Phosphoribosyl)-5-amino-4-(N-succinocarboxamide)-imidazole <=> Fumarate + 1-(5'-Phosphoribosyl)-5-amino-4-imidazolecarboxamide (R04559, EC 4.3.2.2). Catalysed by adenylosuccinate lyase: F3W81_02145.
10. 1-(5'-Phosphoribosyl)-5-amino-4-imidazolecarboxamide <=> 1-(5'-Phosphoribosyl)-5-formamido-4-imidazolecarboxamide. 10-Formyltetrahydrofolate + 1-(5'-Phosphoribosyl)-5-amino-4-imidazolecarboxamide <=> Tetrahydrofolate + 1-(5'-Phosphoribosyl)-5-formamido-4-imidazolecarboxamide (R04560, EC 2.1.2.3). Catalysed by phosphoribosylaminoimidazolecarboxamide formyltransferase / IMP cyclohydrolase: purH (F3W81_16275).
11. 1-(5'-Phosphoribosyl)-5-formamido-4-imidazolecarboxamide <=> IMP. IMP + H2O <=> 1-(5'-Phosphoribosyl)-5-formamido-4-imidazolecarboxamide (R01127, EC 3.5.4.10). Catalysed by phosphoribosylaminoimidazolecarboxamide formyltransferase / IMP cyclohydrolase: purH.

## Reaction sequence 7
1. L-Aspartate <=> 4-Phospho-L-aspartate. ATP + L-Aspartate <=> ADP + 4-Phospho-L-aspartate (R00480, EC 2.7.2.4). Catalysed by aspartate kinase: F3W81_10185, F3W81_12980.
2. 4-Phospho-L-aspartate <=> L-Aspartate 4-semialdehyde. L-Aspartate 4-semialdehyde + Orthophosphate + NADP+ <=> 4-Phospho-L-aspartate + NADPH + H+ (R02291, EC 1.2.1.11). Catalysed by aspartate-semialdehyde dehydrogenase: F3W81_13405.

The pathway described above: Metabolic pathways - Pseudooceanicola spongiae
KEGG pathway pshq01100
Class: Pathway map
